Cysteine and methionine metabolism in Lacticaseibacillus rhamnosus
Subsystem of Lactobacillus rhamnosus strain 699_LRHA (Tjmoutinho/Lactobacillus), a genome-scale metabolic model of Lacticaseibacillus rhamnosus. It holds 11 reactions and 13 genes.
The model file names no subsystems; reactions are grouped by the subsystem or pathway that their identifiers have in BiGG, VMH, KEGG or MetaCyc, so a group may be only a fragment of its pathway.

- H2O + 5-Methylthioadenosine ⇌ Adenine + 5-Methylthio-D-ribose in the cytosol. Methylthioadenosine methylthioribohydrolase (EC 3.2.2.16, 3.2.2.9), encoded by 47715__SBML_DOTmSBML_DOT__peg_._2799 and 47715__SBML_DOTmSBML_DOT__peg_._2799.
- H2O + S-Adenosyl-homocysteine ⇌ Adenine + S-Ribosylhomocysteine in the cytosol. S-Adenosyl-L-homocysteine homocysteinylribohydrolase (EC 3.2.2.9), encoded by 47715__SBML_DOTmSBML_DOT__peg_._2799 and 47715__SBML_DOTmSBML_DOT__peg_._2799.
- NAD + 3-Mercaptolactate ⇌ NADH + H+ + Mercaptopyruvate in the cytosol. 3-Mercaptolactate:NAD+ oxidoreductase (EC 1.1.1.27), encoded by 47715__SBML_DOTmSBML_DOT__peg_._1022 or 47715__SBML_DOTmSBML_DOT__peg_._1719 or 47715__SBML_DOTmSBML_DOT__peg_._2025 or 47715__SBML_DOTmSBML_DOT__peg_._328.
- L-Glutamate + 4-methylthio 2-oxobutyrate ⇌ 2-Oxoglutarate + L-Methionine in the cytosol. 2-keto-4-methylthiobutyrate transamination (EC 2.6.1.5, 2.6.1.57), encoded by 47715__SBML_DOTmSBML_DOT__peg_._949.
- Homocysteine + 5-Methyltetrahydropteroyltri-L-glutamate ⇌ L-Methionine + Tetrahydropteroyltri-L-glutamate in the cytosol. 5-Methyltetrahydropteroyltri-L-glutamate:L-homocysteine S-methyltransferase (EC 2.1.1.14), encoded by 47715__SBML_DOTmSBML_DOT__peg_._2037.
- H2O + ATP + L-Methionine → Phosphate + PPi + S-Adenosyl-L-methionine + H+ in the cytosol. ATP:L-methionine S-adenosyltransferase (EC 2.5.1.6), encoded by 47715__SBML_DOTmSBML_DOT__peg_._2361.
- H2O + S-Adenosyl-homocysteine ⇌ Homocysteine + Adenosine in the cytosol. S-Adenosyl-L-homocysteine hydrolase (EC 3.3.1.1), encoded by 47715__SBML_DOTmSBML_DOT__peg_._458.
- Homocysteine + 5-Methyltetrahydrofolate → L-Methionine + Tetrahydrofolate in the cytosol. 5-Methyltetrahydrofolate:L-homocysteine S-methyltransferase (EC 2.1.1.13), no gene assigned.
- Succinyl-CoA + L-Homoserine → CoA + O-Succinyl-L-homoserine in the cytosol. Succinyl-CoA:L-homoserine O-succinyltransferase (EC 2.3.1.46), encoded by 47715__SBML_DOTmSBML_DOT__peg_._377.
- H2S + O-Acetyl-L-serine → Acetate + L-Cysteine in the cytosol. O3-acetyl-L-serine:hydrogen-sulfide 2-amino-2-carboxyethyltransferase (EC 2.5.1.47, 2.5.1.65), encoded by 47715__SBML_DOTmSBML_DOT__peg_._376.
- H2O + L-Cysteine → NH3 + Pyruvate + H+ + H2S in the cytosol. L-Cysteine hydrogen-sulfide-lyase (deaminating; pyruvate-forming) (EC 4.1.99.1, 4.4.1.1, 4.4.1.28), encoded by 47715__SBML_DOTmSBML_DOT__peg_._373 or 47715__SBML_DOTmSBML_DOT__peg_._1902.